Alternate Carbon Metabolism in Halomonas
Subsystem of HalomonasModelFBC (EnuhBlaise/Halomonas-elongata-Genome-Scale-Model), a genome-scale metabolic model of Halomonas. It holds 99 reactions and 93 genes.
The model file names no subsystems; reactions are grouped by the subsystem or pathway that their identifiers have in BiGG, VMH, KEGG or MetaCyc, so a group may be only a fragment of its pathway.

1. 2-dehydro-D-gluconate reductase (NADH)
   H+ + Nicotinamide adenine dinucleotide - reduced + 2-Dehydro-D-gluconate => D-Gluconate + Nicotinamide adenine dinucleotide  (cytosol)
   Genes: fig_2745_489_peg_2636

2. Gluconokinase, EC 2.7.1.12
   ATP + D-Gluconate => 6-Phospho-D-gluconate + ADP + H+  (cytosol)
   Genes: fig_2745_489_peg_3683

3. 2-dehydro-D-gluconate reductase (NADPH), EC 1.1.1.215
   H+ + Nicotinamide adenine dinucleotide phosphate - reduced + 2-Dehydro-D-gluconate => D-Gluconate + Nicotinamide adenine dinucleotide phosphate  (cytosol)
   Genes: fig_2745_489_peg_2636

4. Arabinose-5-phosphate isomerase, EC 5.3.1.13
   D-Ribulose 5-phosphate <=> D-Arabinose 5-phosphate  (cytosol)
   Genes: fig_2745_489_peg_1440 or fig_2745_489_peg_899

5. Alpha-amylase
   1,4-alpha-D-glucan => Maltohexaose  (cytosol)

6. Maltodextrin glucosidase (maltohexaose), EC 3.2.1.20
   H2O + Maltohexaose => D-Glucose + Maltopentaose  (cytosol)
   Genes: fig_2745_489_peg_636

7. Maltodextrin glucosidase (maltopentaose), EC 3.2.1.74
   H2O + Maltopentaose => D-Glucose + Maltotetraose  (cytosol)
   Genes: fig_2745_489_peg_636

8. Maltodextrin glucosidase (maltotetraose)
   H2O + Maltotetraose => D-Glucose + Maltotriose  (cytosol)
   Genes: fig_2745_489_peg_636

9. Maltodextrin glucosidase (maltotriose), EC 3.2.1.20
   H2O + Maltotriose => D-Glucose + Maltose  (cytosol)
   Genes: fig_2745_489_peg_636

10. Maltose trehalose isomerase, EC 5.4.99.16
   Trehalose <=> Maltose  (cytosol)

11. Acetyl-CoA:acetoacetyl-CoA transferase, EC 2.8.3.8
   Acetoacetate + Acetyl-CoA => Acetoacetyl-CoA + Acetate  (cytosol)
   Genes: fig_2745_489_peg_1066

12. N-acetylmuramate 6-phosphate hydrolase, EC 4.2.1.126
   N-acetylmuramate 6-phosphate + H2O => N-Acetyl-D-glucosamine 6-phosphate + D-Lactate  (cytosol)

13. N-acetylmannosamine 6-phosphate epimerase, EC 5.1.3.9
   N-Acetyl-D-mannosamine 6-phosphate <=> N-Acetyl-D-glucosamine 6-phosphate  (cytosol)

14. Adenosine hydrolase, EC 3.2.2.8
   Adenosine + H2O => Adenine + D-Ribose  (cytosol)
   Genes: fig_2745_489_peg_1981

15. Ribokinase, EC 2.7.1.15
   ATP + D-Ribose => ADP + H+ + Alpha-D-Ribose 5-phosphate  (cytosol)
   Genes: fig_2745_489_peg_1982

16. Phosphopentomutase, EC 5.4.2, 5.4.2.2, 5.4.2.7
   Alpha-D-Ribose 1-phosphate <=> Alpha-D-Ribose 5-phosphate  (cytosol)
   Genes: fig_2745_489_peg_533

17. Alcohol dehydrogenase (glycerol), EC 1.1.1.72
   D-Glyceraldehyde + H+ + Nicotinamide adenine dinucleotide - reduced <=> Glycerol + Nicotinamide adenine dinucleotide  (cytosol)
   Genes: fig_2745_489_peg_2227 or fig_2745_489_peg_96

18. Glycerol kinase, EC 2.7.1.30
   ATP + Glycerol => ADP + Glycerol 3-phosphate + H+  (cytosol)
   Genes: fig_2745_489_peg_1841

19. Glycerol-3-phosphate dehydrogenase (NADP), EC 1.1.1.94
   Glycerol 3-phosphate + Nicotinamide adenine dinucleotide phosphate <=> Dihydroxyacetone phosphate + H+ + Nicotinamide adenine dinucleotide phosphate - reduced  (cytosol)
   Genes: fig_2745_489_peg_2273

20. Alkaline phosphatase, EC 3.1.3.2
   Dihydroxyacetone phosphate + H2O => Dihydroxyacetone + Phosphate  (cytosol)
   Genes: fig_2745_489_peg_80

21. Dihydroxyacetone phosphotransferase, EC 2.7.1.121
   Dihydroxyacetone + Phosphoenolpyruvate => Dihydroxyacetone phosphate + Pyruvate  (cytosol)
   Genes: fig_2745_489_peg_3017 and fig_2745_489_peg_3881 and fig_2745_489_peg_3882

22. Tagatose-bisphosphate aldolase, EC 4.1.2.40
   D-Tagatose 1,6-biphosphate <=> Dihydroxyacetone phosphate + Glyceraldehyde 3-phosphate  (cytosol)

23. 2-dehydro-3-deoxy-6-phosphogalactonate aldolase, EC 4.1.2.55
   2-Dehydro-3-deoxy-D-galactonate 6-phosphate <=> Glyceraldehyde 3-phosphate + Pyruvate  (cytosol)
   Genes: fig_2745_489_peg_3681

24. Methylisocitrate lyase, EC 4.1.3.30
   Methylisocitrate <=> Pyruvate + Succinate  (cytosol)
   Genes: fig_2745_489_peg_3846

25. 3-oxoacid CoA-transferase (Succinyl-CoA: 3-methylbutanoate)
   Succinyl-CoA + 3-Methylbutanoic acid <=> Succinate + Isovaleryl-CoA  (cytosol)

26. 4-methyl-2-oxopentaoate dehydrogenase (ferredoxin)
   4-Methyl-2-oxopentanoate + Coenzyme A + Ferredoxin (oxidized form 4:2) <=> CO2 + H+ + Isovaleryl-CoA + Ferredoxin (reduced form 4:2)  (cytosol)

27. Alcohol dehydrogenase (butanol), EC 1.1.1, 1.1.1.-
   Nicotinamide adenine dinucleotide + Butanol <=> Butanal + H+ + Nicotinamide adenine dinucleotide - reduced  (cytosol)
   Genes: fig_2745_489_peg_96

28. Aldehyde dehydrogenase (butanal, NAD)
   Butanal + H2O + Nicotinamide adenine dinucleotide => Butyrate (n-C4:0) + 2 H+ + Nicotinamide adenine dinucleotide - reduced  (cytosol)
   Genes: fig_2745_489_peg_836

29. Acetyl-CoA:butyrate-CoA transferase, EC 2.8.3.8
   Acetyl-CoA + Butyrate (n-C4:0) => Acetate + Butanoyl-CoA  (cytosol)
   Genes: fig_2745_489_peg_1066 or fig_2745_489_peg_3810

30. Fatty acid oxidation (Butanoyl-CoA )
   Butanoyl-CoA + Flavin adenine dinucleotide oxidized + H2O + Nicotinamide adenine dinucleotide => Acetoacetyl-CoA + Flavin adenine dinucleotide reduced + H+ + Nicotinamide adenine dinucleotide - reduced  (cytosol)
   Genes: fig_2745_489_peg_1515

31. Aldehyde dehydrogenase (phenylacetaldehyde, NAD), EC 1.2.1.5
   H2O + Nicotinamide adenine dinucleotide + Phenylacetaldehyde <=> 2 H+ + Nicotinamide adenine dinucleotide - reduced + Phenylacetic acid  (cytosol)
   Genes: fig_2745_489_peg_2283 or fig_2745_489_peg_2830 or fig_2745_489_peg_2906

32. Aldehyde dehydrogenase (propanal, NADP)
   H2O + Nicotinamide adenine dinucleotide phosphate + Propanal => 2 H+ + Nicotinamide adenine dinucleotide phosphate - reduced + Propionate (n-C3:0)  (cytosol)
   Genes: fig_2745_489_peg_2721 or fig_2745_489_peg_618

33. Acetate-CoA ligase (ADP-forming), EC 6.2.1.13
   ATP + Coenzyme A + Propionate (n-C3:0) => ADP + Phosphate + Propanoyl-CoA  (cytosol)
   Genes: fig_2745_489_peg_769

34. 2-methylcitrate synthase, EC 2.3.3.5
   H2O + Oxaloacetate + Propanoyl-CoA => 2-Methylcitrate + Coenzyme A + H+  (cytosol)
   Genes: fig_2745_489_peg_3845

35. 2-methylcitrate dehydratase, EC 4.2.1.79
   2-Methylcitrate => Cis-2-Methylaconitate + H2O  (cytosol)
   Genes: fig_2745_489_peg_3844

36. 2-methylisocitrate dehydratase, EC 4.2.1.99
   Cis-2-Methylaconitate + H2O <=> Methylisocitrate  (cytosol)
   Genes: fig_2745_489_peg_2196 or fig_2745_489_peg_3440

37. Phosphate acetyltransferase, EC 2.3.1.8
   Phosphate + Propanoyl-CoA => Coenzyme A + Propanoyl phosphate  (cytosol)
   Genes: fig_2745_489_peg_548

38. Propionate kinase, EC 2.7.2.15
   ADP + Propanoyl phosphate <=> ATP + Propionate (n-C3:0)  (cytosol)

39. Allantoate amidohydrolase, EC 3.5.3.9
   Allantoate + 2 H+ + 2 H2O => CO2 + 2 Ammonium + (-)-Ureidoglycolate  (cytosol)
   Genes: fig_2745_489_peg_2363

40. N-acetyl-D-mannosamine kinase, EC 2.7.1.60
   N-Acetyl-D-mannosamine + ATP => N-Acetyl-D-mannosamine 6-phosphate + ADP + H+  (cytosol)
   Genes: fig_2745_489_peg_2622

41. L-fucose isomerase, EC 5.3.1.3
   D Arabinose <=> D-Ribulose  (cytosol)
   Genes: fig_2745_489_peg_3611

42. L-arabinose isomerase, EC 5.3.1.4
   L-Arabinose <=> L-Ribulose  (cytosol)

43. L-ribulokinase (L-ribulose), EC 2.7.1.16
   ATP + L-Ribulose => ADP + H+ + L-Ribulose 5-phosphate  (cytosol)
   Genes: fig_2745_489_peg_3210

44. L-ribulose-phosphate 4-epimerase, EC 5.1.3.4
   L-Ribulose 5-phosphate <=> D-Xylulose 5-phosphate  (cytosol)
   Genes: fig_2745_489_peg_1927 or fig_2745_489_peg_2836

45. Arginine deiminase, EC 3.5.3.6
   L-Arginine + H2O => L-Citrulline + Ammonium  (cytosol)
   Genes: fig_2745_489_peg_1683

46. 3,5-cyclic-nucleotide phosphodiesterase
   H2O + Cyclic diguanosine monophosphate => H+ + 5-Phosphoguanylyl(3->5)guanosine  (cytosol)
   Genes: fig_2745_489_peg_1795 or fig_2745_489_peg_2958 or fig_2745_489_peg_3585 or fig_2745_489_peg_3730

47. Cytidine hydrolase, EC 3.2.2.8
   Cytidine + H2O => Cytosine + D-Ribose  (cytosol)
   Genes: fig_2745_489_peg_1981

48. Diacetylchitobiose-6-phosphate hydrolase
   Diacetylchitobiose-6-phosphate + H2O => N-Acetyl-D-glucosamine + N-Acetyl-D-glucosamine 6-phosphate  (cytosol)

49. 2,4-dihydroxyhept-2-ene-1,7-dioic acid aldolase, EC 4.1.2.52
   2,4-Dihydroxyhept-2-enedioate => Pyruvate + Succinic semialdehyde  (cytosol)
   Genes: fig_2745_489_peg_924

50. D(-)-tartrate dehydratase, EC 4.2.1.81
   D-tartrate => H2O + Oxaloacetate  (cytosol)

51. Beta-fructofuranosidase, EC 3.2.1.26
   H2O + Sucrose 6-phosphate => D-Fructose + D-Glucose 6-phosphate  (cytosol)
   Genes: fig_2745_489_peg_1542

52. Hexokinase (D-fructose:ATP), EC 2.7.1.4
   ATP + D-Fructose => ADP + D-Fructose 6-phosphate + H+  (cytosol)
   Genes: fig_2745_489_peg_693

53. Mannitol-1-phosphate 5-dehydrogenase, EC 1.1.1.17
   D-Mannitol 1-phosphate + Nicotinamide adenine dinucleotide <=> D-Fructose 6-phosphate + H+ + Nicotinamide adenine dinucleotide - reduced  (cytosol)

54. Phosphoglucomutase, EC 5.4.2.5
   D-Glucose 1-phosphate <=> D-Glucose 6-phosphate  (cytosol)
   Genes: fig_2745_489_peg_2632 or fig_2745_489_peg_2639

55. Formyl-CoA Transferase, EC 2.8.3.16
   Formyl-CoA + Oxalate <=> Formate + Oxalyl-CoA  (cytosol)
   Genes: fig_2745_489_peg_2600

56. Fructose-1-phosphate kinase, EC 2.7.1.56
   ATP + D-Fructose 1-phosphate => ADP + D-Fructose 1,6-bisphosphate + H+  (cytosol)
   Genes: fig_2745_489_peg_616

57. Glycerol-2-phosphate phosphatase, EC 3.1.3.19
   Glycerol 2-phosphate + H2O => Glycerol + Phosphate  (cytosol)
   Genes: fig_2745_489_peg_281 or fig_2745_489_peg_3813

58. Galactarate dehydratase, EC 4.2.1.42
   D-Galactarate => 5-Dehydro-4-deoxy-D-glucarate + H2O  (cytosol)
   Genes: fig_2745_489_peg_2281

59. 5-dehydro-4-deoxyglucarate aldolase, EC 4.1.2.20
   5-Dehydro-4-deoxy-D-glucarate => 2-Hydroxy-3-oxopropanoate + Pyruvate  (cytosol)
   Genes: fig_2745_489_peg_924

60. Hydroxypyruvate isomerase, EC 5.3.1.22
   Hydroxypyruvate <=> 2-Hydroxy-3-oxopropanoate  (cytosol)
   Genes: fig_2745_489_peg_38

61. Tartronate semialdehyde reductase, EC 1.1.1.60
   2-Hydroxy-3-oxopropanoate + H+ + Nicotinamide adenine dinucleotide - reduced <=> (R)-Glycerate + Nicotinamide adenine dinucleotide  (cytosol)
   Genes: fig_2745_489_peg_2907 or fig_2745_489_peg_3045 or fig_2745_489_peg_37

62. Galactonate dehydratase, EC 4.2.1.6
   D-Galactonate => 2-Dehydro-3-deoxy-D-galactonate + H2O  (cytosol)
   Genes: fig_2745_489_peg_3680 or fig_2745_489_peg_3681

63. 2-dehydro-3-deoxygalactonokinase, EC 2.7.1.58
   2-Dehydro-3-deoxy-D-galactonate + ATP => 2-Dehydro-3-deoxy-D-galactonate 6-phosphate + ADP + H+  (cytosol)
   Genes: fig_2745_489_peg_3682

64. Aldose-1-epimerase, EC 5.1.3.3
   Beta D-Galactose => D-Galactose  (periplasm)
   Genes: fig_2745_489_peg_3083

65. Glucarate dehydratase, EC 4.2.1.40
   D-Glucarate => 5-Dehydro-4-deoxy-D-glucarate + H2O  (cytosol)
   Genes: fig_2745_489_peg_2282

66. Galactitol-1-phosphate dehydrogenase, EC 1.1.1.251, 1.1.1.
   Galactitol 1-phosphate + Nicotinamide adenine dinucleotide <=> H+ + Nicotinamide adenine dinucleotide - reduced + D-Tagatose 6-phosphate  (cytosol)
   Genes: fig_2745_489_peg_1740 or fig_2745_489_peg_2615

67. Phosphofructokinase, EC 2.7.1.56
   ATP + D-Tagatose 6-phosphate => ADP + H+ + D-Tagatose 1,6-biphosphate  (cytosol)

68. Hydroxypyruvate reductase (NADH), EC 1.1.1.81
   H+ + Hydroxypyruvate + Nicotinamide adenine dinucleotide - reduced => (R)-Glycerate + Nicotinamide adenine dinucleotide  (cytosol)
   Genes: fig_2745_489_peg_1983 or fig_2745_489_peg_2636 or fig_2745_489_peg_647

69. Hydroxypyruvate reductase (NADPH), EC 1.1.1.81
   H+ + Hydroxypyruvate + Nicotinamide adenine dinucleotide phosphate - reduced => (R)-Glycerate + Nicotinamide adenine dinucleotide phosphate  (cytosol)
   Genes: fig_2745_489_peg_2636 or fig_2745_489_peg_647

70. Acetyl-CoA:hexanoate-CoA transferase, EC 2.8.3.8
   Acetyl-CoA + Hexanoate (n-C6:0) => Acetate + Hexanoyl-CoA (n-C6:0CoA)  (cytosol)
   Genes: fig_2745_489_peg_1066 or fig_2745_489_peg_3810

71. Ketoinositol reductase
   Myo-Inositol + Nicotinamide adenine dinucleotide phosphate <=> H+ + Nicotinamide adenine dinucleotide phosphate - reduced + 2-Inosose  (cytosol)
   Genes: fig_2745_489_peg_909

72. B-galactosidase, EC 3.2.1.23
   H2O + Lactose => D-Galactose + D-Glucose  (cytosol)
   Genes: fig_2745_489_peg_4000

73. Galactokinase, EC 2.7.1.6
   ATP + D-Galactose <=> ADP + Alpha-D-Galactose 1-phosphate + H+  (cytosol)

74. UDPglucose--hexose-1-phosphate uridylyltransferase, EC 2.7.7.12
   Alpha-D-Galactose 1-phosphate + UDPglucose <=> D-Glucose 1-phosphate + UDPgalactose  (cytosol)

75. UDPglucose 4-epimerase, EC 5.1.3.2
   UDPglucose <=> UDPgalactose  (cytosol)
   Genes: fig_2745_489_peg_2289 or fig_2745_489_peg_2387 or fig_2745_489_peg_737

76. Lactaldehyde dehydrogenase, EC 1.2.1.22
   H2O + L-Lactaldehyde + Nicotinamide adenine dinucleotide => 2 H+ + L-Lactate + Nicotinamide adenine dinucleotide - reduced  (cytosol)
   Genes: fig_2745_489_peg_1464 or fig_2745_489_peg_2227 or fig_2745_489_peg_836 or fig_2745_489_peg_923

77. Lacaldehyde reductase (S-propane-1,2-diol forming), EC 1.1.1.77
   H+ + L-Lactaldehyde + Nicotinamide adenine dinucleotide - reduced <=> (S)-Propane-1,2-diol + Nicotinamide adenine dinucleotide  (cytosol)

78. Malate decarboxylating oxidoreductase (decarboxylating), EC 1.1.1.83
   D-Malate + Nicotinamide adenine dinucleotide => CO2 + Nicotinamide adenine dinucleotide - reduced + Pyruvate  (cytosol)
   Genes: fig_2745_489_peg_76

79. Mannonate oxidoreductase, EC 1.1.1.57
   D-Mannonate + Nicotinamide adenine dinucleotide <=> D-Fructuronate + H+ + Nicotinamide adenine dinucleotide - reduced  (cytosol)
   Genes: fig_2745_489_peg_2619

80. Maltodextrin glucosidase (maltoheptaose), EC 3.2.1.20
   H2O + Maltoheptaose => D-Glucose + Maltohexaose  (cytosol)
   Genes: fig_2745_489_peg_636

81. D-mannonate hydrolyase, EC 4.2.1.8
   D-Mannonate => 2-Dehydro-3-deoxy-D-gluconate + H2O  (cytosol)
   Genes: fig_2745_489_peg_2620

82. Phosphoglycolate phosphatase, EC 3.1.3.18
   2-Phosphoglycolate + H2O => Glycolate + Phosphate  (cytosol)
   Genes: fig_2745_489_peg_2147 or fig_2745_489_peg_2319

83. Glycolate oxidase
   Glycolate + Ubiquinone-8 => Glyoxylate + Ubiquinol-8  (cytosol)
   Genes: fig_2745_489_peg_55 or (fig_2745_489_peg_55 and fig_2745_489_peg_56) or (fig_2745_489_peg_55 and fig_2745_489_peg_56 and fig_2745_489_peg_57)

84. Glycolate oxidase
   Glycolate + Menaquinone 8 => Glyoxylate + Menaquinol 8  (cytosol)
   Genes: fig_2745_489_peg_3919 or fig_2745_489_peg_55 or (fig_2745_489_peg_55 and fig_2745_489_peg_56) or (fig_2745_489_peg_55 and fig_2745_489_peg_56 and fig_2745_489_peg_57)

85. Glycolate oxidase
   2-Demethylmenaquinone 8 + Glycolate => 2-Demethylmenaquinol 8 + Glyoxylate  (cytosol)
   Genes: fig_2745_489_peg_55 or (fig_2745_489_peg_55 and fig_2745_489_peg_56) or (fig_2745_489_peg_55 and fig_2745_489_peg_56 and fig_2745_489_peg_57)

86. Phosphomannomutase, EC 5.4.2.8
   D-Mannose 1-phosphate <=> D-Mannose 6-phosphate  (cytosol)
   Genes: fig_2745_489_peg_3427

87. Phosphopentomutase 2 (deoxyribose), EC 5.4.2.7
   2-Deoxy-D-ribose 1-phosphate <=> 2-Deoxy-D-ribose 5-phosphate  (cytosol)
   Genes: fig_2745_489_peg_533

88. Deoxyribose-phosphate aldolase, EC 4.1.2.4
   2-Deoxy-D-ribose 5-phosphate => Acetaldehyde + Glyceraldehyde 3-phosphate  (cytosol)
   Genes: fig_2745_489_peg_535

89. Aldehyde dehydrogenase (acetaldehyde, NAD), EC 1.2.1.5
   Acetaldehyde + H2O + Nicotinamide adenine dinucleotide => Acetate + 2 H+ + Nicotinamide adenine dinucleotide - reduced  (cytosol)
   Genes: fig_2745_489_peg_1024 or fig_2745_489_peg_1464 or fig_2745_489_peg_1836 or fig_2745_489_peg_2356 or fig_2745_489_peg_2372 or fig_2745_489_peg_2721 or fig_2745_489_peg_2906 or fig_2745_489_peg_618 or fig_2745_489_peg_836

90. Aldehyde dehydrogenase (acetaldehyde, NADP), EC 1.2.1.5
   Acetaldehyde + H2O + Nicotinamide adenine dinucleotide phosphate => Acetate + 2 H+ + Nicotinamide adenine dinucleotide phosphate - reduced  (cytosol)
   Genes: fig_2745_489_peg_2721 or fig_2745_489_peg_618

91. Sucrose hydrolyzing enzyme, EC 3.2.1.48
   H2O + Sucrose => D-Fructose + D-Glucose  (cytosol)
   Genes: fig_2745_489_peg_1542 or fig_2745_489_peg_636

92. UDP-N-acetyl-D-glucosamine pyrophosphohydrolase (periplasm), EC 3.6.1.45
   H2O + UDP-N-acetyl-D-glucosamine => N-Acetyl-D-glucosamine 1-phosphate + 2 H+ + UMP  (periplasm)

93. Uridine hydrolase, EC 3.2.2.3
   H2O + Uridine => D-Ribose + Uracil  (cytosol)
   Genes: fig_2745_489_peg_1981

94. Xylose isomerase, EC 5.3.1.5
   D-Xylose <=> D-Xylulose  (cytosol)

95. Xylulokinase, EC 2.7.1.17
   ATP + D-Xylulose => ADP + H+ + D-Xylulose 5-phosphate  (cytosol)
   Genes: fig_2745_489_peg_2143 or fig_2745_489_peg_3998

96. Gamma-glutamyl-gamma aminobutyric acid dehydrogenase, EC 1.2.1.-
   Gamma-glutamyl-gamma-butyraldehyde + H2O + Nicotinamide adenine dinucleotide phosphate <=> Gamma-glutamyl-gamma aminobutyric acid + 2 H+ + Nicotinamide adenine dinucleotide phosphate - reduced  (cytosol)
   Genes: fig_2745_489_peg_1024 or fig_2745_489_peg_1464

97. Gamma-glutamyl-gamma-aminobutyric acid hydrolase, EC 3.5.1.94
   Gamma-glutamyl-gamma aminobutyric acid + H2O => 4-Aminobutanoate + L-Glutamate  (cytosol)
   Genes: fig_2745_489_peg_1466

98. Gamma glutamyl putrescine synthase, EC 6.3.1.11
   ATP + L-Glutamate + Putrescine => ADP + Gamma-glutamyl-putrescine + H+ + Phosphate  (cytosol)
   Genes: fig_2745_489_peg_1467

99. Gamma glutamyl putrescine oxidase
   Gamma-glutamyl-putrescine + H2O + O2 => Gamma-glutamyl-gamma-butyraldehyde + Hydrogen peroxide + Ammonium  (cytosol)
   Genes: fig_2745_489_peg_1477

Genes: fig_2745_489_peg_2636, fig_2745_489_peg_1440, fig_2745_489_peg_899, fig_2745_489_peg_1066, fig_2745_489_peg_769, fig_2745_489_peg_1981, fig_2745_489_peg_2227, fig_2745_489_peg_96, fig_2745_489_peg_2283, fig_2745_489_peg_2830, fig_2745_489_peg_2906, fig_2745_489_peg_1024, fig_2745_489_peg_1464, fig_2745_489_peg_1836, fig_2745_489_peg_2356, fig_2745_489_peg_2372, fig_2745_489_peg_2721, fig_2745_489_peg_618, fig_2745_489_peg_836, fig_2745_489_peg_80, fig_2745_489_peg_2363, fig_2745_489_peg_2622, fig_2745_489_peg_3611, fig_2745_489_peg_1683, fig_2745_489_peg_3810, fig_2745_489_peg_1795, fig_2745_489_peg_2958, fig_2745_489_peg_3585, fig_2745_489_peg_3730, fig_2745_489_peg_3682, fig_2745_489_peg_3681, fig_2745_489_peg_3017, fig_2745_489_peg_3881, fig_2745_489_peg_3882, fig_2745_489_peg_924, fig_2745_489_peg_535, fig_2745_489_peg_1515, fig_2745_489_peg_1542, fig_2745_489_peg_2600, fig_2745_489_peg_616, fig_2745_489_peg_281, fig_2745_489_peg_3813, fig_2745_489_peg_2273, fig_2745_489_peg_2281, fig_2745_489_peg_3680, fig_2745_489_peg_3083, fig_2745_489_peg_1466, fig_2745_489_peg_1477, fig_2745_489_peg_1467, fig_2745_489_peg_2282, fig_2745_489_peg_1740, fig_2745_489_peg_2615, fig_2745_489_peg_55, fig_2745_489_peg_56, fig_2745_489_peg_57, fig_2745_489_peg_3919, fig_2745_489_peg_1841, fig_2745_489_peg_3683, fig_2745_489_peg_693, fig_2745_489_peg_38, fig_2745_489_peg_1983, fig_2745_489_peg_647, fig_2745_489_peg_909, fig_2745_489_peg_4000, fig_2745_489_peg_923, fig_2745_489_peg_76, fig_2745_489_peg_2619, fig_2745_489_peg_3844, fig_2745_489_peg_3846, fig_2745_489_peg_3845, fig_2745_489_peg_2196, fig_2745_489_peg_3440, fig_2745_489_peg_636, fig_2745_489_peg_2620, fig_2745_489_peg_2147, fig_2745_489_peg_2319, fig_2745_489_peg_2632, fig_2745_489_peg_2639, fig_2745_489_peg_3427, fig_2745_489_peg_533, fig_2745_489_peg_548, fig_2745_489_peg_1982, fig_2745_489_peg_3210, fig_2745_489_peg_1927, fig_2745_489_peg_2836, fig_2745_489_peg_2907, fig_2745_489_peg_3045, fig_2745_489_peg_37, fig_2745_489_peg_2289, fig_2745_489_peg_2387, fig_2745_489_peg_737, fig_2745_489_peg_2143, fig_2745_489_peg_3998